SRR9275276.asm1 (Gibbons-Lab/2021_microbiome_course_data): Aromatic Compounds Degradation, B Ketoadipate pathway
Organism: an organism or community that the file does not name
5 reactions.
The model file names no subsystems; reactions are grouped by the subsystem or pathway that their identifiers have in BiGG, VMH, KEGG or MetaCyc, so a group may be only a fragment of its pathway.

- 3-Dehydroshikimate → 3,4-Dihydroxybenzoate + H2O in the cytosol. Dehydroshikimate dehydratase (EC 4.2.1.118), no gene assigned.
- 3,4-Dihydroxybenzoate + O2 → Cis,cis-Butadiene-1,2,4-tricarboxylate + 2 H+ in the cytosol. Protocatechuate 3 4 dioxygenase (EC 1.13.11.3), no gene assigned.
- Cis,cis-Butadiene-1,2,4-tricarboxylate + H+ → 4-Carboxymuconolactone in the cytosol. 3 carboxy cis cis muconate cycloisomerase (EC 5.5.1.2), no gene assigned.
- 5-Oxo-4,5-dihydrofuran-2-acetate + H2O → 3-Oxoadipate + H+ in the cytosol. 3-oxoadipate enol-lactone hydrolase (EC 3.1.1.24), no gene assigned.
- 3-Oxoadipate + Succinyl-CoA → 3-Oxoadipyl-CoA + Succinate in the cytosol. 3-oxoadipate CoA-transferase (EC 2.8.3.6), no gene assigned.